Biosynthesis of nucleotide sugars - Jiella pelagia
KEGG pathway jie01250
Organism: Jiella pelagia (Prokaryotes > Bacteria > Alphaproteobacteria > Jiella)
Projected from a reference pathway through KEGG orthologs, so not all of it need apply to this organism.
Only part of this genome's gene assignments is listed here.
Class: Pathway map

UDP-GlcNAc biosynthesis, prokaryotes, Fru-6P => UDP-GlcNAc (module M00909, complete in this genome)
(1) D-Fructose 6-phosphate => D-Glucosamine 6-phosphate. L-Glutamine + D-Fructose 6-phosphate <=> L-Glutamate + D-Glucosamine 6-phosphate (R00768, EC 2.6.1.16). Catalysed by glutamine---fructose-6-phosphate transaminase (isomerizing): glmS (OH818_05470), OH818_25000.
(2) D-Glucosamine 6-phosphate => alpha-D-Glucosamine 1-phosphate. alpha-D-Glucosamine 1-phosphate <=> D-Glucosamine 6-phosphate (R02060, EC 5.4.2.10). Catalysed by phosphoglucosamine mutase: glmM (OH818_17460).
(3) alpha-D-Glucosamine 1-phosphate => N-Acetyl-alpha-D-glucosamine 1-phosphate. Acetyl-CoA + alpha-D-Glucosamine 1-phosphate <=> CoA + N-Acetyl-alpha-D-glucosamine 1-phosphate (R05332, EC 2.3.1.157). Catalysed by bifunctional UDP-N-acetylglucosamine pyrophosphorylase / glucosamine-1-phosphate N-acetyltransferase: glmU (OH818_05475).
(4) N-Acetyl-alpha-D-glucosamine 1-phosphate => UDP-N-acetyl-alpha-D-glucosamine. UTP + N-Acetyl-alpha-D-glucosamine 1-phosphate <=> Diphosphate + UDP-N-acetyl-alpha-D-glucosamine (R00416, EC 2.7.7.23). Catalysed by bifunctional UDP-N-acetylglucosamine pyrophosphorylase / glucosamine-1-phosphate N-acetyltransferase: glmU.

GDP-Man biosynthesis, Fru-6P => GDP-Man (module M01000, complete in this genome)
(1) D-Fructose 6-phosphate <=> D-Mannose 6-phosphate. D-Mannose 6-phosphate <=> D-Fructose 6-phosphate (R00772, EC 5.3.1.8). Catalysed by mannose-1-phosphate guanylyltransferase / mannose-6-phosphate isomerase: OH818_01280.
(2) D-Mannose 6-phosphate <=> D-Mannose 1-phosphate (R01818, EC 5.4.2.8). Catalysed by phosphomannomutase: OH818_01275.
(3) D-Mannose 1-phosphate => GDP-mannose. GTP + D-Mannose 1-phosphate <=> Diphosphate + GDP-mannose (R00885, EC 2.7.7.13). Catalysed by mannose-1-phosphate guanylyltransferase / mannose-6-phosphate isomerase: OH818_01280.

UDP-GlcA/GalA biosynthesis, UDP-Glc => UDP-GlcA => UDP-GalA (module M00999, complete in this genome)
(1) UDP-glucose => UDP-glucuronate. UDP-glucose + H2O + 2 NAD+ <=> UDP-glucuronate + 2 NADH + 2 H+ (R00286, EC 1.1.1.22). Catalysed by UDPglucose 6-dehydrogenase: OH818_27755.
(2) UDP-glucuronate <=> UDP-D-galacturonate (R01385, EC 5.1.3.6). Catalysed by UDP-glucuronate 4-epimerase: OH818_12970.

UDP-MurNAc biosynthesis, Fru-6P => UDP-MurNAc (module M00995, partly present)
(1) D-Fructose 6-phosphate => D-Glucosamine 6-phosphate. Reaction R00768 (glmS, OH818_25000), as in step 1 of module M00909.
(2) D-Glucosamine 6-phosphate => alpha-D-Glucosamine 1-phosphate. Reaction R02060 (glmM), as in step 2 of module M00909.
(3) alpha-D-Glucosamine 1-phosphate => N-Acetyl-alpha-D-glucosamine 1-phosphate. Reaction R05332 (glmU), as in step 3 of module M00909.
(4) N-Acetyl-alpha-D-glucosamine 1-phosphate => UDP-N-acetyl-alpha-D-glucosamine. Reaction R00416 (glmU), as in step 4 of module M00909.
(5) UDP-N-acetyl-alpha-D-glucosamine => UDP-N-acetyl-3-(1-carboxyvinyl)-D-glucosamine. Reaction R00660.
(6) UDP-N-acetyl-3-(1-carboxyvinyl)-D-glucosamine => UDP-N-acetylmuramate. UDP-N-acetylmuramate + NAD+ <=> UDP-N-acetyl-3-(1-carboxyvinyl)-D-glucosamine + NADH + H+ (R03191, EC 1.3.1.98). Catalysed by UDP-N-acetylmuramate dehydrogenase: murB (OH818_02565). Alternatively: UDP-N-acetylmuramate + NADP+ <=> UDP-N-acetyl-3-(1-carboxyvinyl)-D-glucosamine + NADPH + H+ (R03192, EC 1.3.1.98). Catalysed by UDP-N-acetylmuramate dehydrogenase: murB.

dTDP-L-Rha biosynthesis, Glc-1P => dTDP-L-Rha (module M00793, partly present)
(1) D-Glucose 1-phosphate => dTDP-glucose. Reaction R02328.
(2) dTDP-glucose => dTDP-4-oxo-6-deoxy-D-glucose. dTDP-glucose <=> dTDP-4-oxo-6-deoxy-D-glucose + H2O (R06513, EC 4.2.1.46). Catalysed by dTDP-glucose 4,6-dehydratase: rfbB (OH818_08255).
(3) dTDP-4-oxo-6-deoxy-D-glucose <=> dTDP-4-dehydro-beta-L-rhamnose (R06514, EC 5.1.3.13). Catalysed by dTDP-4-dehydrorhamnose 3,5-epimerase: rfbC (OH818_08260), rfbC (OH818_12645).
(4) dTDP-4-dehydro-beta-L-rhamnose => dTDP-L-rhamnose. dTDP-L-rhamnose + NADP+ <=> dTDP-4-dehydro-beta-L-rhamnose + NADPH + H+ (R02777, EC 1.1.1.133). Catalysed by dTDP-4-dehydrorhamnose reductase: rfbD (OH818_08250).

UDP-Glc biosynthesis, Glc => UDP-Glc (module M00549, partly present)
(1) alpha-D-Glucose => alpha-D-Glucose 6-phosphate. ATP + alpha-D-Glucose <=> ADP + alpha-D-Glucose 6-phosphate (R01786, EC 2.7.1.2). Catalysed by glucokinase: OH818_14090.
(2) alpha-D-Glucose 6-phosphate => D-Glucose 1-phosphate. Reaction R00959.
(3) D-Glucose 1-phosphate => UDP-glucose. UTP + D-Glucose 1-phosphate <=> Diphosphate + UDP-glucose (R00289, EC 2.7.7.9). Catalysed by UTP--glucose-1-phosphate uridylyltransferase: galU (OH818_07185).

Further reactions
CDP-glucose => CDP-4-dehydro-6-deoxy-D-glucose. CDP-glucose <=> CDP-4-dehydro-6-deoxy-D-glucose + H2O (R02426, EC 4.2.1.45). Catalysed by CDP-glucose 4,6-dehydratase: rfbG (OH818_12650).
UDP-N-acetyl-alpha-D-glucosamine => UDP-N-acetyl-2-amino-2-deoxy-D-glucuronate. UDP-N-acetyl-alpha-D-glucosamine + 2 NAD+ + H2O <=> UDP-N-acetyl-2-amino-2-deoxy-D-glucuronate + 2 NADH + 2 H+ (R00421, EC 1.1.1.136). Catalysed by UDP-N-acetyl-D-glucosamine dehydrogenase: OH818_26270.
D-Arabinose 5-phosphate => 3-Deoxy-D-manno-octulosonate 8-phosphate. 3-Deoxy-D-manno-octulosonate 8-phosphate + Orthophosphate <=> Phosphoenolpyruvate + D-Arabinose 5-phosphate + H2O (R03254, EC 2.5.1.55). Catalysed by 2-dehydro-3-deoxyphosphooctonate aldolase (KDO 8-P synthase): kdsA (OH818_08295).
UDP-alpha-D-galactose <=> UDP-alpha-D-galactofuranose (R00505, EC 5.4.99.9). Catalysed by UDP-galactopyranose mutase: glf (OH818_05275).
alpha-D-Glucose 6-phosphate <=> D-Fructose 6-phosphate (R13199, EC 5.3.1.9). Catalysed by glucose-6-phosphate isomerase: pgi (OH818_05735).
UDP-L-arabinose <=> UDP-L-arabinofuranose (R09009, EC 5.4.99.9). Catalysed by UDP-galactopyranose mutase: glf.
D-Fructose => D-Fructose 6-phosphate. ATP + D-Fructose <=> ADP + D-Fructose 6-phosphate (R00760, EC 2.7.1.4). Catalysed by fructokinase: OH818_10415.

Modules complete in this genome
UDP-GlcNAc biosynthesis, prokaryotes, Fru-6P => UDP-GlcNAc (M00909)
UDP-GlcA/GalA biosynthesis, UDP-Glc => UDP-GlcA => UDP-GalA (M00999)
GDP-Man biosynthesis, Fru-6P => GDP-Man (M01000)
